AGORA 1.03 Enterobacter hormaechei YT2: Heme synthesis
Organism: Enterobacter hormaechei YT2
9 reactions and 8 genes.

- Fe2+ + Protoporphyrin → 2 proton + Protoheme in the cytosol. Ferrochelatase, Cytosol, encoded by g.25881.CDS.1418.
- Farnesyl diphosphate + Water + Protoheme → Heme O + Diphosphate in the cytosol. Heme O synthase (EC 2.5.1.-), encoded by g.25881.CDS.2346.
- L-Glutamate 1-semialdehyde ⇌ 5-Amino-4-oxopentanoate in the cytosol. glutamate-1-semialdehyde aminotransferase (EC 5.4.3.8), encoded by g.25881.CDS.2083.
- 2 5-Amino-4-oxopentanoate → 2 Water + proton + Porphobilinogen in the cytosol. Porphobilinogen Synthase (EC 4.2.1.24), encoded by g.25881.CDS.1934.
- Water + 4 Porphobilinogen → Hydroxymethylbilane + 4 Ammonium in the cytosol. Hydroxymethylbilane Synthase (EC 2.5.1.61, 4.3.1.8), encoded by g.25881.CDS.2973.
- Hydroxymethylbilane → Water + Uroporphyrinogen III in the cytosol. Uroporphyrinogen-Iii Synthase (EC 4.2.1.75), encoded by g.25881.CDS.3104.
- 4 proton + Uroporphyrinogen III → 4 carbon dioxide + Coproporphyrinogen III in the cytosol. Uroporphyrinogen Decarboxylase (Uroporphyrinogen Iii) (EC 4.1.1.37), encoded by g.25881.CDS.2482.
- Coproporphyrinogen III + 2 proton + O2 → 2 carbon dioxide + 2 Water + Protoporphyrinogen IX in the cytosol. Coproporphyrinogen Oxidase (O2 Required) (EC 1.3.3.3), encoded by g.25881.CDS.213.
- UroporphyrinogenI + 4 proton → 4 carbon dioxide + Coproporphyrinogen I in the cytosol. uroporphyrinogen decarboxylase (uroporphyrinogen I), encoded by g.25881.CDS.2482.

Genes: g.25881.CDS.213, g.25881.CDS.1418, g.25881.CDS.2083, g.25881.CDS.2346, g.25881.CDS.2973, g.25881.CDS.1934, g.25881.CDS.3104, g.25881.CDS.2482